Path2Models BMID000000141648: Propanoate metabolism
Organism: Corynebacterium ulcerans (strain BR-AD22)
11 reactions and 14 genes.
The model assigns no subsystems; reactions are grouped by the KEGG pathway of their KEGG reaction, so a group may be only a fragment of its pathway. Arrows are two-way because the pipeline did not curate directions.

1. (R)-Methylmalonyl-CoA CoA-carbonylmutase, EC 5.4.99.2
   succinyl-CoA(5-) ⇌ (R)-methylmalonyl-CoA(5-)  (intracellular)
   Genes: CULC22_01139 or CULC22_01140

2. Methylmalonyl-CoA epimerase, EC 5.1.99.1
   (R)-methylmalonyl-CoA(5-) ⇌ (S)-methylmalonyl-CoA(5-)  (intracellular)
   Genes: CULC22_00915

3. Propanoyl-CoA:carbon-dioxide ligase (ADP-forming), EC 6.4.1.3
   H(+) + (S)-methylmalonyl-CoA(5-) + ADP + phosphate ⇌ ATP + bicarbonate + propionyl-CoA(4-)  (intracellular)
   Genes: CULC22_00541 or CULC22_00542

4. Acetyl-CoA:carbon-dioxide ligase (ADP-forming), EC 6.4.1.2
   H(+) + malonyl-CoA(5-) + ADP + phosphate ⇌ acetyl-CoA(4-) + ATP + bicarbonate  (intracellular)
   Genes: CULC22_00658 or CULC22_00532

5. propanoyl-CoA:phosphate propanoyltransferase, EC 2.3.1.8, 2.3.1.n10
   CoA + propanoyl phosphate ⇌ propionyl-CoA(4-) + phosphate  (intracellular)
   Genes: CULC22_02066

6. propanoyl-CoA:formate C-propanoyltransferase, EC 2.3.1.54
   formate + propionyl-CoA(4-) ⇌ CoA + 2-oxobutanoate  (intracellular)
   Genes: CULC22_00299

7. 2-Hydroxybutyrate:NAD+ oxidoreductase, EC 1.1.1.27
   H(+) + NADH(2-) + 2-oxobutanoate ⇌ 2-hydroxybutyrate + NAD(+)  (intracellular)
   Genes: CULC22_00351 or CULC22_02227

8. Propane-1,3-diol:NAD+ 1-oxidoreductase, EC 1.1.1.1, 1.1.1.202
   H(+) + NADH(2-) + propanal ⇌ propan-1-ol + NAD(+)  (intracellular)

9. 3-Hydroxypropionyl-CoA hydro-lyase, EC 4.2.1.116, 4.2.1.17
   H2O + acryloyl-CoA(4-) ⇌ 3-hydroxypropanoyl-CoA(4-)  (intracellular)
   Genes: CULC22_00661

10. ATP:propanoate phosphotransferase, EC 2.7.2.1, 2.7.2.15
   ATP + propionate ⇌ propanoyl phosphate + ADP  (intracellular)
   Genes: CULC22_02065

11. beta-alanine:2-oxoglutarate aminotransferase, EC 2.6.1.19, 2.6.1.55
   3-oxopropanoate + L-glutamate ⇌ beta-alanine zwitterion + 2-oxoglutarate  (intracellular)
   Genes: MetaCyc_GHG6_2358_MONOMER